Phenylpropanoid biosynthesis in Campylobacter fetus subsp. fetus
Subsystem of 32019.101 (emmamglass/PATHGENN), a genome-scale metabolic model of Campylobacter fetus subsp. fetus. It holds 3 reactions and 2 genes.
The model file names no subsystems; reactions are grouped by the subsystem or pathway that their identifiers have in BiGG, VMH, KEGG or MetaCyc, so a group may be only a fragment of its pathway.
Identifiers like fat:DVK85_08255 are KEGG genes, often of other species, which seem to stand in for this genome's matching genes.

reaction | equation | compartment | EC | gene rule | PMID
S-Adenosyl-L-Methionine:Caffeoyl-Coa 3-O-Methyltransferase | 5-Hydroxyferuloyl-CoA + S-Adenosyl-L-methionine ⇌ Sinapoyl-CoA + S-Adenosyl-homocysteine + H+ | cytosol | 2.1.1.104 | fat:DVK85_08255 | -
phenylacrylic acid decarboxylase | 4-Coumarate + H+ → 4-Vinylphenol + CO2 | cytosol | 4.1.1.- | cff:CFF8240_1662 | -
rxn02415 | Caffeate + H+ → 3,4-Dihydroxystyrene + CO2 | cytosol | 4.1.1.- | cff:CFF8240_1662 | -